Cardiolipin Biosynthesis CL(14:1(9Z)/16:1(9Z)/18:0/20:0) (SMP0097317, PW098340)

Organism: Drosophila melanogaster
Category: Metabolic

Description
Cardiolipin (CL) is an important component of the inner mitochondrial membrane where it constitutes about 20% of the total lipid composition. It is essential for the optimal function of numerous enzymes that are involved in mitochondrial energy metabolism (Wikipedia). Cardiolipin biosynthesis occurs mainly in the mitochondria, but there also exists an alternative synthesis route for CDP-diacylglycerol that takes place in the endoplasmic reticulum. This second route may supplement this pathway. All membrane-localized enzymes are coloured dark green in the image. First, dihydroxyacetone phosphate (or glycerone phosphate) from glycolysis is used by the cytosolic enzyme glycerol-3-phosphate dehydrogenase [NAD(+)] to synthesize sn-glycerol 3-phosphate. Second, the mitochondrial outer membrane enzyme glycerol-3-phosphate acyltransferase esterifies an acyl-group to the sn-1 position of sn-glycerol 3-phosphate to form 1-acyl-sn-glycerol 3-phosphate (lysophosphatidic acid or LPA). Third, the enzyme 1-acyl-sn-glycerol-3-phosphate acyltransferase converts LPA into phosphatidic acid (PA or 1,2-diacyl-sn-glycerol 3-phosphate) by esterifying an acyl-group to the sn-2 position of the glycerol backbone. PA is then transferred to the inner mitochondrial membrane to continue cardiolipin synthesis. Fourth, magnesium-dependent phosphatidate cytidylyltransferase catalyzes the conversion of PA into CDP-diacylglycerol. Fifth, CDP-diacylglycerol--glycerol-3-phosphate 3-phosphatidyltransferase synthesizes phosphatidylglycerophosphate (PGP). Sixth, phosphatidylglycerophosphatase and protein-tyrosine phosphatase dephosphorylates PGP to form phosphatidylglycerol (PG). Last, cardiolipin synthase catalyzes the synthesis of cardiolipin by transferring a phosphatidyl group from a second CDP-diacylglycerol to PG. It requires a divalent metal cation cofactor.

Reactions
1. NADH + Dihydroxyacetone phosphate + Hydrogen Ion => NAD + Glycerol 3-phosphate; catalysed by Glycerol-3-phosphate dehydrogenase [NAD(+)], cytoplasmic (Gpdh)
2. Myristoleoyl-CoA + Glycerol 3-phosphate => Coenzyme A + LPA(14:1(9Z)/0:0); catalysed by BcDNA.GH07066 (mino)
3. LPA(14:1(9Z)/0:0) + Palmitoleyl-CoA => Coenzyme A + PA(14:1(9Z)/16:1(9Z)); catalysed by 1-acyl-sn-glycerol-3-phosphate acyltransferase (Agpat1)
4. Transport: PA(14:1(9Z)/16:1(9Z)) [Mitochondrial Outer Membrane] => PA(14:1(9Z)/16:1(9Z)) [Mitochondrial Inner Membrane]
5. PA(14:1(9Z)/16:1(9Z)) + Cytidine triphosphate => CDP-DG(14:1(9Z)/16:1(9Z)) + Pyrophosphate; catalysed by Phosphatidate cytidylyltransferase (CdsA-RA); EC 2.7.7.41
6. CDP-DG(14:1(9Z)/16:1(9Z)) + Glycerol 3-phosphate => PGP(14:1(9Z)/16:1(9Z)) + Cytidine monophosphate; catalysed by CDP-diacylglycerol--glycerol-3-phosphate 3-phosphatidyltransferase (PL D); EC 2.7.8.5
7. PGP(14:1(9Z)/16:1(9Z)) + Water => PG(14:1(9Z)/16:1(9Z)) + Phosphate; catalysed by Phosphatidylglycerophosphatase and protein-tyrosine phosphatase 1 (PTPMT1)
8. PG(14:1(9Z)/16:1(9Z)) + CDP-DG(18:0/20:0) => Cytidine monophosphate + CL(14:1(9Z)/16:1(9Z)/18:0/20:0); catalysed by Probable cardiolipin synthase (CMP-forming) (CLS)

Linked pathways
Glycolysis via Dihydroxyacetone phosphate

Proteins
Phosphatidate cytidylyltransferase (CdsA-RA, B6IDT4); BcDNA.GH07066 (mino, Q9Y137); 1-acyl-sn-glycerol-3-phosphate acyltransferase (Agpat1, Q9VYJ4); Glycerol-3-phosphate dehydrogenase [NAD(+)], cytoplasmic (Gpdh, Q9VML0); CDP-diacylglycerol--glycerol-3-phosphate 3-phosphatidyltransferase (PL D, Q9VE36); Phosphatidylglycerophosphatase and protein-tyrosine phosphatase 1 (PTPMT1, Q9VCI6); Probable cardiolipin synthase (CMP-forming) (CLS, Q9VBN4)

Metabolites
CDP-DG(14:1(9Z)/16:1(9Z)); CDP-DG(18:0/20:0); CL(14:1(9Z)/16:1(9Z)/18:0/20:0); Coenzyme A; Cytidine monophosphate; Cytidine triphosphate; Dihydroxyacetone phosphate; Glycerol 3-phosphate; Hydrogen Ion; LPA(14:1(9Z)/0:0); Myristoleoyl-CoA; NAD; NADH; PA(14:1(9Z)/16:1(9Z)); PG(14:1(9Z)/16:1(9Z)); PGP(14:1(9Z)/16:1(9Z)); Palmitoleyl-CoA; Phosphate; Pyrophosphate; Water